# De Novo Triacylglycerol Biosynthesis TG(24:1(15Z)/20:1(11Z)/22:5(4Z,7Z,10Z,13Z,16Z)) (SMP0023926, PW024801)

Organism: Homo sapiens
Category: Metabolic

## Steps
1. NADH + Dihydroxyacetone phosphate + Hydrogen Ion => NAD + Glycerol 3-phosphate; enzyme: Glycerol-3-phosphate dehydrogenase [NAD(+)], cytoplasmic (GPD1)
2. Nervonoyl-CoA + Glycerol 3-phosphate => Coenzyme A + LPA(24:1(15Z)/0:0); enzyme: Glycerol-3-phosphate acyltransferase 1, mitochondrial (GPAM)
3. Gondoyl-CoA + LPA(24:1(15Z)/0:0) => Coenzyme A + PA(24:1(15Z)/20:1(11Z)); enzyme: 1-acyl-sn-glycerol-3-phosphate acyltransferase alpha (AGPAT1)
4. Water + PA(24:1(15Z)/20:1(11Z)) => DG(24:1(15Z)/20:1(11Z)/0:0) + Phosphate; enzyme: Phosphatidate phosphatase LPIN1 (LPIN1)
5. DG(24:1(15Z)/20:1(11Z)/0:0) + Osbondoyl-CoA => Coenzyme A + TG(24:1(15Z)/20:1(11Z)/22:5(4Z,7Z,10Z,13Z,16Z)); enzyme: Diacylglycerol O-acyltransferase 1 (DGAT1)

## Linked pathways
Glycolysis via Dihydroxyacetone phosphate

## Proteins
Glycerol-3-phosphate acyltransferase 1, mitochondrial (GPAM, Q9HCL2); Glycerol-3-phosphate dehydrogenase [NAD(+)], cytoplasmic (GPD1, P21695); 1-acyl-sn-glycerol-3-phosphate acyltransferase alpha (AGPAT1, Q99943); Diacylglycerol O-acyltransferase 1 (DGAT1, O75907); Phosphatidate phosphatase LPIN1 (LPIN1, Q14693)

## Metabolites
Coenzyme A; DG(24:1(15Z)/20:1(11Z)/0:0); Dihydroxyacetone phosphate; Glycerol 3-phosphate; Gondoyl-CoA; Hydrogen Ion; LPA(24:1(15Z)/0:0); NAD; NADH; Nervonoyl-CoA; Osbondoyl-CoA; PA(24:1(15Z)/20:1(11Z)); Phosphate; TG(24:1(15Z)/20:1(11Z)/22:5(4Z,7Z,10Z,13Z,16Z)); Water

## Summary
A triglyceride (TG, triacylglycerol, TAG, or triacylglyceride) is an ester derived from glycerol and three fatty acids. Triglycerides are the main constituents of body fat in humans and other animals, as well as vegetable fat. They are also present in the blood to enable the bidirectional transference of adipose fat and blood glucose from the liver, and are a major component of human skin oils. (Wikipedia) De novo biosynthesis of triglycerides is also known as the phosphatidic acid pathway, and it is mainly associated with the liver and adipose tissue. All membrane-localized enzymes are coloured dark green in the image. First, dihydroxyacetone phosphate (or glycerone phosphate) from glycolysis is used by the cytosolic enzyme glycerol-3-phosphate dehydrogenase [NAD(+)] to synthesize sn-glycerol 3-phosphate. Second, the mitochondrial outer membrane enzyme glycerol-3-phosphate acyltransferase esterifies an acyl-group to the sn-1 position of sn-glycerol 3-phosphate to form 1-acyl-sn-glycerol 3-phosphate (lysophosphatidic acid or LPA). The next three steps are localized to the endoplasmic reticulum membrane. The enzyme 1-acyl-sn-glycerol-3-phosphate acyltransferase converts LPA into phosphatidic acid (1,2-diacyl-sn-glycerol 3-phosphate) by esterifying an acyl-group to the sn-2 position of the glycerol backbone. Next, magnesium-dependent phosphatidate phosphatase catalyzes the conversion of phosphatidic acid into diacylglycerol. Last, the enzyme diacylglycerol O-acyltransferase synthesizes triacylglycerol from diacylglycerol and a fatty acyl-CoA.

## References
PMID 18238778, PMID 21873652, PMID 16214399, PMID 8944226, PMID 24549054, PMID 7772607, PMID 14702039, PMID 17974005